# ABC transporters - Saccharolobus islandicus M.16.27
KEGG pathway sim02010
Organism: Saccharolobus islandicus M.16.27 (Prokaryotes > Archaea > Thermoproteota > Saccharolobus)
Genes are placed on KEGG's reference pathway by orthology. The organism may not use every step.
Class: Environmental Information Processing > Membrane transport

Interactions and regulation (reference wiring, genes placed by orthology)
  Key: -> activation, -| inhibition, => induced expression, =| repressed expression, --- binding, -+- dissociation, ..> indirect effect, -/- lost interaction, ... state change.
  Orthophosphate is linked to the complex of M1627_1733 [pstB] + M1627_1730 [pstA] + M1627_1731 [pstC] + M1627_1732 [pstS] (relation type not given)
  Molybdate/Tungstate is linked to the complex of M1627_1854 [wtpC] + M1627_1254 [wtpB] + M1627_1255 [wtpA] (relation type not given)
  Maltose/Maltodextrin is linked to M1627_2657 [msmX]/M1627_1131 [msmX] (relation type not given)
  Galactose oligosaccharide/Cyclomaltodextrin/Maltodextrin is linked to the complex of M1627_2657 [msmX]/M1627_1131 [msmX] + M1627_1130 [ganQ] + M1627_1129 [ganP] + M1627_1128 [cycB] (relation type not given)
  Melibiose/Raffinose/Isomaltotriose is linked to M1627_2657 [msmX]/M1627_1131 [msmX] (relation type not given)
  Mannitol/D-Sorbitol is linked to M1627_2657 [msmX]/M1627_1131 [msmX] (relation type not given)
  Sucrose/Maltose/alpha,alpha-Trehalose is linked to M1627_2657 [msmX]/M1627_1131 [msmX] (relation type not given)
  Cellobiose is linked to M1627_2657 [msmX]/M1627_1131 [msmX] (relation type not given)
  alpha-1,5-L-Arabinobiose/alpha-1,5-L-Arabinotriose/alpha-1,5-L-Arabinotetraose is linked to M1627_2657 [msmX]/M1627_1131 [msmX] (relation type not given)
  Chitobiose is linked to M1627_2657 [msmX]/M1627_1131 [msmX] (relation type not given)
  D-Glucose/L-Arabinose is linked to the complex of M1627_2372 [glcV]/M1627_2528 [glcV] + M1627_2529 [glcU]/M1627_2373 [glcU] + M1627_2374 [glcT] + M1627_2375 [glcS]/M1627_0472 [glcS] (relation type not given)
  D-Glucose/D-Mannose is linked to M1627_2657 [msmX]/M1627_1131 [msmX] (relation type not given)
  Biotin is linked to M1627_0716 [ecfT] (relation type not given)

Genes
  M1627_1255: extracellular solute-binding protein family 1 [K15495]
  M1627_1254: binding-protein-dependent transport systems inner membrane component [K15496]
  M1627_1854: ABC transporter related [K15497; EC 7.3.2.5, 7.3.2.6]
  M1627_2657: ABC transporter related [K10112; EC 7.5.2.-]
  M1627_1131: ABC transporter related [K10112; EC 7.5.2.-]
  M1627_1128: extracellular solute-binding protein family 1 [K15770]
  M1627_1129: binding-protein-dependent transport systems inner membrane component [K15771]
  M1627_1130: binding-protein-dependent transport systems inner membrane component [K15772]
  M1627_2375: arabinose ABC transporter, arabinose binding protein [K10196]
  M1627_0472: arabinose ABC transporter, arabinose binding protein [K10196]
  M1627_2374: binding-protein-dependent transport systems inner membrane component [K10197]
  M1627_2529: binding-protein-dependent transport systems inner membrane component [K10198]
  M1627_2373: binding-protein-dependent transport systems inner membrane component [K10198]
  M1627_2372: ABC transporter related [K10199]
  M1627_2528: ABC transporter related [K10199]
  M1627_1732: phosphate ABC transporter, periplasmic phosphate-binding protein [K02040]
  M1627_1731: phosphate ABC transporter, inner membrane subunit PstC [K02037]
  M1627_1730: binding-protein-dependent transport systems inner membrane component [K02038]
  M1627_1733: ABC transporter related [K02036; EC 7.3.2.1]
  M1627_0716: cobalt transport protein [K16785]
